KBase model GCF_001482385.1: Arginine and proline metabolism
Organism: Pseudoalteromonas rubra
30 reactions and 30 genes.
The model file names no subsystems; reactions are grouped by the subsystem or pathway that their identifiers have in BiGG, VMH, KEGG or MetaCyc, so a group may be only a fragment of its pathway.

- trans-4-Hydroxy-L-proline <=> cis-4-Hydroxy-D-proline in the cytosol. trans-4-Hydroxy-L-proline 2-epimerase (EC 5.1.1.8), encoded by AT705_RS00790.
- NH3 + 2,5-Dioxopentanoate => H2O + H+ + 1-Pyrroline-4-hydroxy-2-carboxylate in the cytosol. 1-Pyrroline-4-hydroxy-2-carboxylate aminohydrolase (decyclizing) (EC 3.5.4.22), encoded by AT705_RS00785.
- 2-Oxoglutarate + N-Acetylornithine <=> L-Glutamate + 2-Acetamido-5-oxopentanoate in the cytosol. N2-Acetyl-L-ornithine:2-oxoglutarate aminotransferase (EC 2.6.1.11), encoded by AT705_RS13170 and AT705_RS21720 and AT705_RS06600 and AT705_RS23075.
- 2-Oxoglutarate + N2-Succinyl-L-ornithine <=> L-Glutamate + N-Succinyl-L-glutamate 5-semialdehyde in the cytosol. N2-succinyl-L-ornithine:2-oxoglutarate 5-aminotransferase (EC 2.6.1.13, 2.6.1.81), encoded by AT705_RS13170 and AT705_RS21720.
- ATP + L-Glutamate <=> ADP + L-Glutamyl 5-phosphate in the cytosol. ATP:L-glutamate 5-phosphotransferase (EC 2.7.2.11), encoded by AT705_RS14985.
- NADPH + H+ + L-Glutamyl 5-phosphate => NADP + Phosphate + L-Glutamate5-semialdehyde in the cytosol. L-glutamate-5-semialdehyde:NADP+ 5-oxidoreductase (phosphorylating) (EC 1.2.1.41), encoded by AT705_RS08735.
- L-Glutamate5-semialdehyde => H2O + H+ + 1-Pyrroline-5-carboxylate in the cytosol. L-glutamate 5-semialdehyde dehydratase (spontaneous), no gene assigned.
- FAD + L-Proline <=> FADH2 + 1-Pyrroline-5-carboxylate in the cytosol. Proline dehydrogenase (EC 1.5.99.8), encoded by AT705_RS16145.
- NADP + L-Proline <=> NADPH + 2 H+ + 1-Pyrroline-5-carboxylate in the cytosol. L-Proline:NADP+ 5-oxidoreductase (EC 1.5.1.2), encoded by AT705_RS15410.
- NAD + L-Proline <=> NADH + 2 H+ + 1-Pyrroline-5-carboxylate in the cytosol. L-Proline:NAD+ 5-oxidoreductase (EC 1.5.1.2), encoded by AT705_RS15410.
- H2O + NAD + L-Glutamate5-semialdehyde => NADH + L-Glutamate + 2 H+ in the cytosol. L-Glutamate 5-semialdehyde:NAD+ oxidoreductase (EC 1.2.1.88, 1.5.1.12), encoded by AT705_RS16145.
- Acetyl-CoA + L-Glutamate => CoA + H+ + N-Acetyl-L-glutamate in the cytosol. Acetyl-CoA:L-glutamate N-acetyltransferase (EC 2.3.1.1), encoded by AT705_RS19755.
- ATP + N-Acetyl-L-glutamate <=> ADP + n-acetylglutamyl-phosphate in the cytosol. ATP:N-acetyl-L-glutamate 5-phosphotransferase (EC 2.7.2.8), encoded by AT705_RS14445.
- NADPH + H+ + n-acetylglutamyl-phosphate => NADP + Phosphate + 2-Acetamido-5-oxopentanoate in the cytosol. N-acetyl-L-glutamate-5-semialdehyde:NADP+ 5-oxidoreductase (phosphrylating) (EC 1.2.1.38), encoded by AT705_RS14440.
- H2O + N-Succinyl-L-glutamate <=> L-Glutamate + Succinate in the cytosol. N-succinyl-L-glutamate amidohydrolase (EC 3.5.1.96), encoded by AT705_RS02425.
- H2O + NAD + N-Succinyl-L-glutamate 5-semialdehyde => NADH + 2 H+ + N-Succinyl-L-glutamate in the cytosol. N-succinyl-L-glutamate 5-semialdehyde:NAD+ oxidoreductase (EC 1.2.1.-, 1.2.1.71), encoded by AT705_RS13180.
- H2O + 4-Guanidinobutanamide => NH3 + 4-Guanidinobutanoate in the cytosol. 4-Guanidinobutanamide amidohydrolase (EC 3.5.1.4), encoded by AT705_RS11385 and AT705_RS03135.
- L-Arginine + H+ => CO2 + Agmatine in the cytosol. L-arginine carboxy-lyase (agmatine-forming) (EC 4.1.1.19), encoded by AT705_RS11160.
- H2O + Agmatine => Urea + Putrescine in the cytosol. Agmatine amidinohydrolase (EC 3.5.3.11), encoded by AT705_RS21505.
- H2O + Agmatine => NH3 + N-Carbamoylputrescine in the cytosol. Agmatine iminohydrolase (EC 3.5.3.12), encoded by AT705_RS03130.
- L-Arginine + Succinyl-CoA => CoA + H+ + N2-Succinyl-L-arginine in the cytosol. succinyl-CoA:L-arginine N2-succinyltransferase (EC 2.3.1.109), encoded by AT705_RS13175 and AT705_RS21715.
- 2 H2O + 2 H+ + N2-Succinyl-L-arginine => CO2 + 2 NH3 + N2-Succinyl-L-ornithine in the cytosol. N2-succinyl-L-arginine iminohydrolase (decarboxylating) (EC 2.6.1.69, 3.5.3.23), encoded by AT705_RS02320.
- H2O + N-Acetylornithine <=> Acetate + Ornithine in the cytosol. N2-Acetyl-L-ornithine amidohydrolase (EC 3.5.1.14, 3.5.1.16), encoded by AT705_RS14435.
- Ornithine => NH3 + L-Proline in the cytosol. L-ornithine ammonia-lyase (cyclizing; L-proline-forming) (EC 4.3.1.12), encoded by AT705_RS05440.
- Ornithine + Carbamoylphosphate => Phosphate + H+ + Citrulline in the cytosol. Carbamoyl-phosphate:L-ornithine carbamoyltransferase (EC 2.1.3.3), encoded by AT705_RS14450.
- Ornithine + H+ => CO2 + Putrescine in the cytosol. L-ornithine carboxy-lyase (putrescine-forming) (EC 4.1.1.17), no gene assigned.
- FAD + trans-4-Hydroxy-L-proline <=> FADH2 + 3-Hydroxy-L-1-pyrroline-5-carboxylate in the cytosol. trans-4-Hydroxy-L-proline:(acceptor) oxidoreductase (EC 1.5.-.-), encoded by AT705_RS16145.
- H2O + NADP + 4-Aminobutanal => NADPH + 2 H+ + GABA in the cytosol. 4-Aminobutyraldehyde:NAD+ oxidoreductase (EC 1.2.1.3), encoded by AT705_RS20375 and AT705_RS19340.
- H2O + NAD + 4-Aminobutanal => NADH + 2 H+ + GABA in the cytosol. 4-aminobutanal:NAD+ 1-oxidoreductase (EC 1.2.1.-, 1.2.1.19, 1.2.1.3), encoded by AT705_RS20375 and AT705_RS19340.
- H2O + 3 H+ + Allophanate => 2 CO2 + 2 NH3 in the cytosol. Urea-1-carboxylate amidohydrolase (EC 3.5.1.54), encoded by AT705_RS01385 and AT705_RS01380.